A KEGG organism pathway
Organism: Buchnera aphidicola JF99 (Acyrthosiphon pisum) (Prokaryotes > Bacteria > Enterobacteria > Buchnera)
The steps and any description are KEGG's general ones. This genome's genes are matched to them by orthology.

[Reaction sequence 1 (genes listed for only part of it)]
1) GTP => 2,5-Diamino-6-(5-phospho-D-ribosylamino)pyrimidin-4(3H)-one. GTP + 4 H2O <=> Formate + 2,5-Diamino-6-(5-phospho-D-ribosylamino)pyrimidin-4(3H)-one + 2 Orthophosphate (R00425, EC 3.5.4.25). Catalysed by GTP cyclohydrolase II: ribA (CWS_01410).
2) 2,5-Diamino-6-(5-phospho-D-ribosylamino)pyrimidin-4(3H)-one => 5-Amino-6-(5'-phosphoribosylamino)uracil. 2,5-Diamino-6-(5-phospho-D-ribosylamino)pyrimidin-4(3H)-one + H2O <=> 5-Amino-6-(5'-phosphoribosylamino)uracil + Ammonia (R03459, EC 3.5.4.26). Catalysed by diaminohydroxyphosphoribosylaminopyrimidine deaminase: CWS_02405.
3) 5-Amino-6-(5'-phosphoribosylamino)uracil => 5-Amino-6-(5'-phospho-D-ribitylamino)uracil. 5-Amino-6-(5'-phospho-D-ribitylamino)uracil + NADP+ <=> 5-Amino-6-(5'-phosphoribosylamino)uracil + NADPH + H+ (R03458, EC 1.1.1.193). Catalysed by 5-amino-6-(5-phosphoribosylamino)uracil reductase: CWS_02410.
4) 5-Amino-6-(5'-phospho-D-ribitylamino)uracil => 5-Amino-6-(1-D-ribitylamino)uracil. Reaction R07280. No gene is listed for this step.
5) New starting compound: D-Ribulose 5-phosphate => L-3,4-Dihydroxybutan-2-one 4-phosphate. D-Ribulose 5-phosphate <=> L-3,4-Dihydroxybutan-2-one 4-phosphate + Formate (R07281, EC 4.1.99.12). Catalysed by 3,4-dihydroxy 2-butanone 4-phosphate synthase: ribB (CWS_00280).
6) 5-Amino-6-(1-D-ribitylamino)uracil + L-3,4-Dihydroxybutan-2-one 4-phosphate => 6,7-Dimethyl-8-(D-ribityl)lumazine. 5-Amino-6-(1-D-ribitylamino)uracil + L-3,4-Dihydroxybutan-2-one 4-phosphate <=> 6,7-Dimethyl-8-(D-ribityl)lumazine + 2 H2O + Orthophosphate (R04457, EC 2.5.1.78). Catalysed by 6,7-dimethyl-8-ribityllumazine synthase: ribH (CWS_02395).
7) 6,7-Dimethyl-8-(D-ribityl)lumazine => Riboflavin. 2 6,7-Dimethyl-8-(D-ribityl)lumazine <=> Riboflavin + 5-Amino-6-(1-D-ribitylamino)uracil (R00066, EC 2.5.1.9). Catalysed by riboflavin synthase: CWS_00560.
8) Riboflavin => FMN. ATP + Riboflavin <=> ADP + FMN (R00549, EC 2.7.1.26). Catalysed by riboflavin kinase / FMN adenylyltransferase: CWS_00785.
9) FMN => FAD. ATP + FMN <=> Diphosphate + FAD (R00161, EC 2.7.7.2). Catalysed by riboflavin kinase / FMN adenylyltransferase: CWS_00785.

Name of this pathway: Riboflavin metabolism - Buchnera aphidicola JF99 (Acyrthosiphon pisum)
KEGG pathway bajc00740
Class: Metabolism > Metabolism of cofactors and vitamins
